Purine metabolism in an organism or community that the file does not name
Subsystem of SRR9220598.asm1 (Gibbons-Lab/2021_microbiome_course_data), a genome-scale metabolic model of an organism or community that the file does not name. It holds 12 reactions and 12 genes.
The model file names no subsystems; reactions are grouped by the subsystem or pathway that their identifiers have in BiGG, VMH, KEGG or MetaCyc, so a group may be only a fragment of its pathway.

reaction | equation | compartment | EC | gene rule | PMID
DGTP:pyruvate 2-O-phosphotransferase, cytosol | DGDP + H+ + Phosphoenolpyruvate → DGTP + Pyruvate | cytosol | 2.7.1.40 | k141_159_601 or k141_159_63 or k141_45_221 | -
Allantoin transport in via proton symport | Allantoin [extracellular space] + H+ [extracellular space] → Allantoin [cytosol] + H+ [cytosol] | several | - | k141_59_29 | -
ANTDR | ATP + Reduced FMN → DATP + FMN C17H19N4O9P + H2O | cytosol | - | k141_124_29 | -
ATAH_1 | Allantoate + H2O ⇌ (-)-Ureidoglycolate + Urea | cytosol | - | k141_124_76 | -
Deoxyguanosine kinase | ATP + Deoxyguanosine → ADP + DGMP + H+ | cytosol | 2.7.1.113, 2.7.1.145, 2.7.1.74 | k141_82_112 | -
GDPDPKE | ATP + GTP + 6 H+ → AMP + PppGpp | cytosol | - | k141_82_110 | -
GDTPR | H2O + PppGpp → 8 H+ + Phosphate + Guanosine 3',5'-bis(diphosphate) | cytosol | - | k141_106_95 | -
PPGPPDPE | H2O + PppGpp → GTP + 7 H+ + Diphosphate | cytosol | - | k141_82_110 | -
Ribosylpyrimidine nucleosidase | Guanosine + H2O → Guanine + D-Ribose | cytosol | 3.2.2.1, 3.2.2.8 | k141_140_85 or k141_161_319 | -
Nucleoside diphosphate kinase  ATPIDP | ATP + IDP ⇌ ADP + ITP | cytosol | 2.7.4.6 | k141_106_112 | -
RNTR2_2 | Reduced FMN + GTP → DGTP + FMN C17H19N4O9P + H2O | cytosol | - | k141_124_29 | -
DATP:pyruvate O2-phosphotransferase Purine metabolism EC:2.7.1.40 | DADP + H+ + Phosphoenolpyruvate → DATP + Pyruvate | cytosol | 2.7.1.40 | k141_45_221 | -

Genes: k141_159_601, k141_159_63, k141_45_221, k141_59_29, k141_124_29, k141_124_76, k141_82_112, k141_82_110, k141_106_95, k141_140_85, k141_161_319, k141_106_112